GCA_013393365.1 (dienerlab/2026_strain_course): PWY-8184
Organism: an organism or community that the file does not name
3 reactions and 1 gene.

1. L-Leucine:2-oxoglutarate aminotransferase, EC 2.6.1.42
   2-Oxoglutarate + L-Leucine ⇌ L-Glutamate + 4MOP  (cytosol)
   Genes: AP022321_1_1069

2. L-Valine:2-oxoglutarate aminotransferase, EC 2.6.1.42
   2-Oxoglutarate + L-Valine ⇌ L-Glutamate + 3-Methyl-2-oxobutanoate  (cytosol)
   Genes: AP022321_1_1069

3. L-Isoleucine:2-oxoglutarate aminotransferase, EC 2.6.1.42
   2-Oxoglutarate + L-Isoleucine ⇌ L-Glutamate + 3MOP  (cytosol)
   Genes: AP022321_1_1069